N-Glycan metabolism in Komagataella phaffii GS115
Subsystem of P. pastoris model iMT1026 v3 (edkerk/pcSecYeastSpecies), a genome-scale metabolic model of Komagataella phaffii GS115. It holds 31 reactions and 36 genes.

reaction | equation | compartment | EC | gene rule | PMID
G16MTg: Glycolipid 1,6-alpha-D-mannosyltransferase, Golgi apparatus | GDP-D-mannose + beta-D-Mannosyldiacetylchitobiosyldiphosphodolichol => GDP + H+ + alpha-D-mannosyl-beta-D-mannosyl-diacetylchitobiosyldiphosphodolichol | Golgi Apparatus | 2.4.1.131 | PAS_chr3_1162 or PAS_chr2-2_0201 or PAS_chr1-4_0050 or PAS_chr2-2_0105 | -
G13MTg: Glycolipid 1,3-alpha-D-mannosyltransferase, Golgi apparatus | GDP-D-mannose + alpha-D-mannosyl-beta-D-mannosyl-diacetylchitobiosyldiphosphodolichol => GDP + H+ + (alpha-D-mannosyl)2-beta-D-mannosyl-diacetylchitobiosyldiphosphodolichol | Golgi Apparatus | 2.4.1.131 | PAS_chr3_1162 or PAS_chr2-2_0201 or PAS_chr1-4_0050 or PAS_chr2-2_0105 | -
G12MT1g: Glycolipid 1,2-alpha-D-mannosyltransferase, Golgi apparatus | GDP-D-mannose + (alpha-D-mannosyl)2-beta-D-mannosyl-diacetylchitobiosyldiphosphodolichol => GDP + H+ + (alpha-D-mannosyl)3-beta-D-mannosyl-diacetylchitodiphosphodolichol | Golgi Apparatus | 2.4.1.131 | PAS_chr3_1162 or PAS_chr2-2_0201 or PAS_chr1-4_0050 or PAS_chr2-2_0105 | -
G12MT2g: Glycolipid 1,2-alpha-D-mannosyltransferase, Golgi apparatus | GDP-D-mannose + (alpha-D-mannosyl)3-beta-D-mannosyl-diacetylchitodiphosphodolichol => GDP + H+ + (alpha-D-Mannosyl)4-beta-D-mannosyl-diacetylchitobiosyldiphosphodolichol | Golgi Apparatus | 2.4.1.131 | PAS_chr3_1162 or PAS_chr2-2_0201 or PAS_chr1-4_0050 or PAS_chr2-2_0105 | -
DOLK: Dolichol kinase | CTP + Dolichol => H+ + CDP + Dolichyl phosphate | cytosol | 2.7.1.108 | PAS_chr2-1_0498 | -
GLCNACPT: ALG7 | UDP-N-acetyl-D-glucosamine + Dolichyl phosphate => UMP + N-Acetyl-D-glucosaminyldiphosphodolichol | cytosol | 2.7.8.15 | PAS_chr2-1_0727 | -
GLCNACT: ALG13-ALG14 | UDP-N-acetyl-D-glucosamine + N-Acetyl-D-glucosaminyldiphosphodolichol => H+ + UDP + N,N'-Chitobiosyldiphosphodolichol | cytosol | 2.4.1.141 | PAS_chr3_0944 or PAS_chr1-4_0448 | -
BDMT: ALG1 | GDP-D-mannose + N,N'-Chitobiosyldiphosphodolichol => H+ + GDP + beta-D-Mannosyldiacetylchitobiosyldiphosphodolichol | cytosol | 2.4.1.142 | PAS_chr2-1_0759 | -
G13MT: ALG2 | GDP-D-mannose + beta-D-Mannosyldiacetylchitobiosyldiphosphodolichol => H+ + GDP + alpha-D-mannosyl-beta-D-mannosyl-diacetylchitobiosyldiphosphodolichol | cytosol | 2.4.1.132 | PAS_c121_0002 | -
G16MT: ALG2 | GDP-D-mannose + alpha-D-mannosyl-beta-D-mannosyl-diacetylchitobiosyldiphosphodolichol => H+ + GDP + (alpha-D-mannosyl)2-beta-D-mannosyl-diacetylchitobiosyldiphosphodolichol | cytosol | 2.4.1.132 | PAS_c121_0002 | -
G12MT1: ALG11 | GDP-D-mannose + (alpha-D-mannosyl)2-beta-D-mannosyl-diacetylchitobiosyldiphosphodolichol => H+ + GDP + (alpha-D-mannosyl)3-beta-D-mannosyl-diacetylchitodiphosphodolichol | cytosol | 2.4.1.131 | PAS_chr1-4_0417 | -
G12MT2: ALG11 | GDP-D-mannose + (alpha-D-mannosyl)3-beta-D-mannosyl-diacetylchitodiphosphodolichol => H+ + GDP + (alpha-D-Mannosyl)4-beta-D-mannosyl-diacetylchitobiosyldiphosphodolichol | cytosol | 2.4.1.131 | PAS_chr1-4_0417 | -
UDPDOLPT: UDPglucose:dolichyl-phosphate beta-D-glucosyltransferase | UDP-glucose [cytosol] + Dolichyl phosphate [cytosol] => UDP [cytosol] + Dolichyl beta-D-glucosyl phosphate [endoplasmic Reticulum] | several | 2.4.1.117 | PAS_chr3_0552 | -
DOLPGT1: ALG6 | Dolichyl beta-D-glucosyl phosphate + (GlcNAc)2(Man)9(PP-Dol)1 => Dolichyl phosphate + H+ + (Glc)1(GlcNAc)2(Man)9(PP-Dol)1 | endoplasmic Reticulum | 2.4.1.267 | PAS_chr2-1_0549 | -
DOLPHer: dolichyl-phosphate phosphohydrolase | H2O + Dolichyl phosphate => Phosphate + Dolichol | endoplasmic Reticulum | 3.1.3.51 | - | -
DOLPGT2: ALG8 | Dolichyl beta-D-glucosyl phosphate + (Glc)1(GlcNAc)2(Man)9(PP-Dol)1 => Dolichyl phosphate + H+ + (Glc)2(GlcNAc)2(Man)9(PP-Dol)1 | endoplasmic Reticulum | 2.4.1.265 | PAS_chr3_0999 | -
DOLPGT3: ALG10 | Dolichyl beta-D-glucosyl phosphate + (Glc)2(GlcNAc)2(Man)9(PP-Dol)1 => Dolichyl phosphate + H+ + (Glc)3(GlcNAc)2(Man)9(PP-Dol)1 | endoplasmic Reticulum | 2.4.1.256 | PAS_chr1-4_0475 | -
DOLASNT: STT | (Glc)3(GlcNAc)2(Man)9(PP-Dol)1 => Dolichyl diphosphate + (Glc)3(GlcNAc)2(Man)9(Asn)1 | endoplasmic Reticulum | 2.4.1.119 | PAS_chr1-4_0685 and PAS_chr2-1_0423 and PAS_chr1-3_0248 and PAS_chr2-2_0346 and PAS_chr3_0741 and PAS_chr3_1142 and PAS_chr4_0610 | -
DOLPPP: Dolichyl-diphosphate phosphohydrolase | H2O + Dolichyl diphosphate => Phosphate + Dolichyl phosphate + H+ | endoplasmic Reticulum | 3.6.1.43 | PAS_chr4_0264 | -
MG1er: mannosyl-oligosaccharide glucosidase, endoplasmic reticulum | H2O + (Glc)3(GlcNAc)2(Man)9(Asn)1 => D-Glucose + (Glc)2(GlcNAc)2(Man)9(Asn)1 | endoplasmic Reticulum | 3.2.1.106 | PAS_chr1-1_0215 | -
MG2er: mannosyl-oligosaccharide glucosidase, endoplasmic reticulum | H2O + (Glc)2(GlcNAc)2(Man)9(Asn)1 => D-Glucose + (Glc)1(GlcNAc)2(Man)9(Asn)1 | endoplasmic Reticulum | 3.2.1.84 | PAS_chr2-1_0778 | -
MG3er: mannosyl-oligosaccharide glucosidase, endoplasmic reticulum | H2O + (Glc)1(GlcNAc)2(Man)9(Asn)1 => D-Glucose + (GlcNAc)2(Man)9(Asn)1 | endoplasmic Reticulum | 3.2.1.84 | PAS_chr2-1_0778 | -
MM8Ber: mannosyl-oligosaccharide 1,2-alpha-mannosidase, endoplasmic reticulum | H2O + (GlcNAc)2(Man)9(Asn)1 => D-Mannose + G10694 | endoplasmic Reticulum | 3.2.1.113 | PAS_chr2-1_0753 or PAS_chr3_0891 | -
DOLPMTcer: Dolichyl-phosphate D-mannosyltransferase | GDP-D-mannose [cytosol] + Dolichyl phosphate [cytosol] => GDP [cytosol] + Dolichyl phosphate D-mannose [endoplasmic Reticulum] | several | 2.4.1.83 | PAS_chr1-1_0459 | -
dolpmmer: Dolichyl-phosphate-mannose--protein mannosyltransferase, endoplasmic reticular | Dolichyl phosphate D-mannose => Dolichyl phosphate + H+ + Mannan | endoplasmic Reticulum | 2.4.1.109 | PAS_chr2-1_0212 or PAS_chr4_0777 or PAS_chr2-1_0256 | -
DOLPMT1: ALG3 | Dolichyl phosphate D-mannose + (alpha-D-Mannosyl)4-beta-D-mannosyl-diacetylchitobiosyldiphosphodolichol => Dolichyl phosphate + H+ + (GlcNAc)2(Man)6(PP-Dol)1 | endoplasmic Reticulum | 2.4.1.258 | PAS_chr4_0712 | -
DOLPMT2: ALG9 | Dolichyl phosphate D-mannose + (GlcNAc)2(Man)6(PP-Dol)1 => Dolichyl phosphate + H+ + (GlcNAc)2(Man)7(PP-Dol)1 | endoplasmic Reticulum | 2.4.1.259 | PAS_chr2-2_0036 | -
DOLPMT3: ALG12 | Dolichyl phosphate D-mannose + (GlcNAc)2(Man)7(PP-Dol)1 => Dolichyl phosphate + H+ + (GlcNAc)2(Man)8(PP-Dol)1 | endoplasmic Reticulum | 2.4.1.260 | PAS_chr4_0544 | -
DOLPMT4: ALG9 | Dolichyl phosphate D-mannose + (GlcNAc)2(Man)8(PP-Dol)1 => Dolichyl phosphate + H+ + (GlcNAc)2(Man)9(PP-Dol)1 | endoplasmic Reticulum | 2.4.1.261 | PAS_chr2-2_0036 | -
DOLPMT5: initiation-specific alpha-1,6-mannosyltransferase | GDP-D-mannose + G10694 => GDP + H+ + (GlcNAc)2(Man)9(Asn)1 | Golgi Apparatus | 2.4.1.232 | PAS_chr1-3_0251 | -
16MANASE: alpha-mannosidase | H2O + (GlcNAc)1(Man)3 <=> (GlcNAc)1(Man)2 + D-Mannose | vacuole | 3.2.1.24 | PAS_chr4_0790 | -

Genes: PAS_chr3_1162, PAS_chr2-2_0201, PAS_chr1-4_0050, PAS_chr2-2_0105, PAS_chr2-1_0498, PAS_chr2-1_0212, PAS_chr4_0777, PAS_chr2-1_0256, PAS_chr2-1_0759, PAS_chr1-4_0685, PAS_chr2-1_0423, PAS_chr1-3_0248, PAS_chr2-2_0346, PAS_chr3_0741, PAS_chr3_1142, PAS_chr4_0610, PAS_chr2-1_0549, PAS_chr3_0999, PAS_chr1-4_0475, PAS_chr4_0712, PAS_chr2-2_0036, PAS_chr4_0544, PAS_chr1-4_0417, PAS_c121_0002, PAS_chr2-1_0727, PAS_chr3_0944, PAS_chr1-4_0448, PAS_chr1-1_0215, PAS_chr2-1_0778, PAS_chr2-1_0753, PAS_chr3_0891, PAS_chr3_0552, PAS_chr4_0264, PAS_chr1-3_0251, PAS_chr4_0790, PAS_chr1-1_0459